Cardiolipin Biosynthesis CL(18:0/16:0/18:1(11Z)/18:0) (SMP0093413, PW094434)

Organism: Rattus norvegicus
Category: Metabolic

Steps
1. NADH + Dihydroxyacetone phosphate + Hydrogen Ion => NAD + Glycerol 3-phosphate; catalyst: Glycerol-3-phosphate dehydrogenase [NAD(+)], cytoplasmic (Gpd1l)
2. Stearoyl-CoA + Glycerol 3-phosphate => Coenzyme A + LPA(18:0/0:0); catalyst: Glycerol-3-phosphate acyltransferase 2, mitochondrial (Gpat2)
3. LPA(18:0/0:0) + Palmityl-CoA => Coenzyme A + PA(18:0/16:0); catalyst: 1-acylglycerol-3-phosphate O-acyltransferase 1
4. Transport: PA(18:0/16:0) [Mitochondrial Outer Membrane] => PA(18:0/16:0) [Mitochondrial Inner Membrane]
5. Cytidine triphosphate + PA(18:0/16:0) => Pyrophosphate + CDP-DG(18:0/16:0); catalyst: Phosphatidate cytidylyltransferase (Cds2); EC 2.7.7.41
6. CDP-DG(18:0/16:0) + Glycerol 3-phosphate => Cytidine monophosphate + PGP(18:0/16:0); catalyst: CDP-diacylglycerol--glycerol-3-phosphate 3-phosphatidyltransferase (Pgs1); EC 2.7.8.5
7. Water + PGP(18:0/16:0) => PG(18:0/16:0) + Phosphate; catalyst: Phosphatidylglycerophosphatase and protein-tyrosine phosphatase 1 (Ptpmt1)
8. CDP-DG(18:1(11Z)/18:0) + PG(18:0/16:0) => Cytidine monophosphate + CL(18:0/16:0/18:1(11Z)/18:0); catalyst: Cardiolipin synthase (CMP-forming) (Crls1)

Linked pathways
Glycolysis via Dihydroxyacetone phosphate

Proteins
Phosphatidate cytidylyltransferase (Cds2, G3V8W2); Phosphatidylglycerophosphatase and protein-tyrosine phosphatase 1 (Ptpmt1, G3V7B6); CDP-diacylglycerol--glycerol-3-phosphate 3-phosphatidyltransferase (Pgs1, D4A5W8); Cardiolipin synthase (CMP-forming) (Crls1, Q5U2V5); Glycerol-3-phosphate dehydrogenase [NAD(+)] (Gpd1l, D3ZAP9); Glycerol-3-phosphate acyltransferase 2, mitochondrial (Gpat2, D3ZI76); 1-acylglycerol-3-phosphate O-acyltransferase 1

Metabolites
CDP-DG(18:0/16:0); CDP-DG(18:1(11Z)/18:0); CL(18:0/16:0/18:1(11Z)/18:0); Coenzyme A; Cytidine monophosphate; Cytidine triphosphate; Dihydroxyacetone phosphate; Glycerol 3-phosphate; Hydrogen Ion; LPA(18:0/0:0); NAD; NADH; PA(18:0/16:0); PG(18:0/16:0); PGP(18:0/16:0); Palmityl-CoA; Phosphate; Pyrophosphate; Stearoyl-CoA; Water

Summary
Cardiolipin (CL) is an important component of the inner mitochondrial membrane where it constitutes about 20% of the total lipid composition. It is essential for the optimal function of numerous enzymes that are involved in mitochondrial energy metabolism (Wikipedia). Cardiolipin biosynthesis occurs mainly in the mitochondria, but there also exists an alternative synthesis route for CDP-diacylglycerol that takes place in the endoplasmic reticulum. This second route may supplement this pathway. All membrane-localized enzymes are coloured dark green in the image. First, dihydroxyacetone phosphate (or glycerone phosphate) from glycolysis is used by the cytosolic enzyme glycerol-3-phosphate dehydrogenase [NAD(+)] to synthesize sn-glycerol 3-phosphate. Second, the mitochondrial outer membrane enzyme glycerol-3-phosphate acyltransferase esterifies an acyl-group to the sn-1 position of sn-glycerol 3-phosphate to form 1-acyl-sn-glycerol 3-phosphate (lysophosphatidic acid or LPA). Third, the enzyme 1-acyl-sn-glycerol-3-phosphate acyltransferase converts LPA into phosphatidic acid (PA or 1,2-diacyl-sn-glycerol 3-phosphate) by esterifying an acyl-group to the sn-2 position of the glycerol backbone. PA is then transferred to the inner mitochondrial membrane to continue cardiolipin synthesis. Fourth, magnesium-dependent phosphatidate cytidylyltransferase catalyzes the conversion of PA into CDP-diacylglycerol. Fifth, CDP-diacylglycerol--glycerol-3-phosphate 3-phosphatidyltransferase synthesizes phosphatidylglycerophosphate (PGP). Sixth, phosphatidylglycerophosphatase and protein-tyrosine phosphatase dephosphorylates PGP to form phosphatidylglycerol (PG). Last, cardiolipin synthase catalyzes the synthesis of cardiolipin by transferring a phosphatidyl group from a second CDP-diacylglycerol to PG. It requires a divalent metal cation cofactor.